One subsystem of Path2Models BMID000000140321, a genome-scale metabolic model of Marinithermus hydrothermalis (strain DSM 14884 / JCM 11576 / T1): 16 reactions and 16 genes.
The model assigns no subsystems; reactions are grouped by the KEGG pathway of their KEGG reaction, so a group may be only a fragment of its pathway. Arrows are two-way because the pipeline did not curate directions.

1. ATP:thiamine-diphosphate phosphotransferase, EC 2.7.4.15, 2.7.6.2
   Thiamin triphosphate + ADP <-> ATP + Thiamine diphosphate  (intracellular)
   Genes: Marky_0225

2. ATP:thiamin-phosphate phosphotransferase, EC 2.7.4.16
   ATP + thiamine(1+) monophosphate(2-) <-> ADP + Thiamine diphosphate  (intracellular)
   Genes: Marky_0963 or MetaCyc_GHEE_991_MONOMER

3. ATP:thiamine diphosphotransferase, EC 2.7.6.2
   H(+) + AMP + Thiamine diphosphate <-> ATP + Thiamine  (intracellular)
   Genes: Marky_0225

4. Thiamin hydrolase, EC 3.5.99.2
   H2O + Thiamine <-> H(+) + 4-amino-5-hydroxymethyl-2-methylpyrimidine + 5-(2-hydroxyethyl)-4-methylthiazole  (intracellular)
   Genes: Marky_1936

5. R03472
   4-amino-5-hydroxymethyl-2-methylpyrimidine <-> 5-amino-1-(5-phosphonato-D-ribosyl)imidazol-3-ium  (intracellular)
   Genes: Marky_1745

6. ATP:4-amino-5-hydroxymethyl-2-methylpyrimidine 5-phosphotransferase, EC 2.7.1.49
   H(+) + ADP + 4-amino-2-methyl-5-phosphonatomethylpyrimidine(2-) <-> ATP + 4-amino-5-hydroxymethyl-2-methylpyrimidine  (intracellular)
   Genes: Marky_1746 or MetaCyc_GHEE_1794_MONOMER

7. ATP:4-methyl-5-(2-hydroxyethyl)-thiazole 2-phosphotransferase, EC 2.7.1.50
   H(+) + ADP + 4-methyl-5-(2-phosphonatooxyethyl)thiazole(2-) <-> ATP + 5-(2-hydroxyethyl)-4-methylthiazole  (intracellular)
   Genes: MetaCyc_GHEE_1789_MONOMER

8. Thiamin diphosphate phosphohydrolase, EC 3.6.1.15
   H2O + Thiamine diphosphate <-> H(+) + thiamine(1+) monophosphate(2-) + phosphate  (intracellular)
   Genes: Marky_0963

9. 2-methyl-4-amino-5-hydroxymethylpyrimidine-diphosphate:4-methyl-5-(2-phosphoethyl)-thiazole 2-methyl-4-aminopyridine-5-methenyltransferase, EC 2.5.1.3
   H(+) + 2-Methyl-4-amino-5-hydroxymethylpyrimidine diphosphate + 4-methyl-5-(2-phosphonatooxyethyl)thiazole(2-) <-> diphosphate(3-) + thiamine(1+) monophosphate(2-)  (intracellular)
   Genes: Marky_1741 or MetaCyc_GHEE_1789_MONOMER

10. Thiamin-triphosphate phosphohydrolase, EC 3.6.1.28
   Thiamin triphosphate + H2O <-> H(+) + Thiamine diphosphate + phosphate  (intracellular)
   Genes: Marky_0225

11. glycine oxidase, EC 1.4.3.19
   2-iminoacetate <-> glycine  (intracellular)
   Genes: Marky_1744

12. L-cysteine:[ThiI] sulfurtransferase, EC 2.8.1.7
   L-cysteine zwitterion + [Enzyme]-cysteine <-> L-alanine zwitterion + [Enzyme]-S-sulfanylcysteine  (intracellular)
   Genes: Marky_1391 or Marky_1899

13. R07461
   [Enzyme]-S-sulfanylcysteine + C15813 <-> C15814  (intracellular)
   Genes: Marky_1317

14. ATP:4-amino-2-methyl-5-phosphomethylpyrimidine phosphotransferase, EC 2.7.4.7
   2-Methyl-4-amino-5-hydroxymethylpyrimidine diphosphate + ADP <-> ATP + 4-amino-2-methyl-5-phosphonatomethylpyrimidine(2-)  (intracellular)
   Genes: Marky_1746 or MetaCyc_GHEE_1794_MONOMER

15. 1-Deoxy-D-xylulose-5-phosphate pyruvate-lyase (carboxylating), EC 2.2.1.7
   H(+) + pyruvate + D-glyceraldehyde 3-phosphate <-> CO(2) + 1-deoxy-D-xylulose 5-phosphate(2-)  (intracellular)
   Genes: Marky_2048 or MetaCyc_GHEE_972_MONOMER or MetaCyc_GHEE_2106_MONOMER

16. 2-(2-carboxy-4-methylthiazol-5-yl)ethyl phosphate isomerase, EC 5.3.99.10
   2-(2-carboxy-4-methylthiazol-5-yl)ethyl phosphate <-> (R,Z)- 2-(2-carboxy-4-methylthiazol-5(2H)-ylidene)ethyl phosphate  (intracellular)
   Genes: MetaCyc_GHEE_1789_MONOMER

Genes: Marky_0225, Marky_0963, MetaCyc_GHEE_991_MONOMER, Marky_1936, Marky_1744, Marky_1317, Marky_1391, Marky_1899, Marky_1745, Marky_1746, MetaCyc_GHEE_1794_MONOMER, Marky_1741, MetaCyc_GHEE_1789_MONOMER, Marky_2048, MetaCyc_GHEE_972_MONOMER, MetaCyc_GHEE_2106_MONOMER

Subsystem: Thiamine metabolism